One subsystem of 180_genome (pavan-kumar-s/community_modelling), a genome-scale metabolic model of an organism or community that the file does not name: 7 reactions and 5 genes.

1. L-Aspartate:2-oxoglutarate aminotransferase, EC 2.6.1.1
   2-Oxoglutarate + L-Aspartate <-> L-Glutamate + Oxaloacetate  (cytosol)
   Genes: NODE_1_82255_83433 or NODE_1_886955_885795 or NODE_1_1849522_1850661

2. L-Phenylalanine:2-oxoglutarate aminotransferase, EC 2.6.1.1, 2.6.1.57, 2.6.1.27
   2-Oxoglutarate + L-Phenylalanine <-> L-Glutamate + Phenylpyruvate  (cytosol)
   Genes: NODE_1_82255_83433 or NODE_1_886955_885795 or NODE_1_1849522_1850661 or NODE_1_1700195_1699014 or NODE_1_455616_456815

3. L-Tyrosine:2-oxoglutarate aminotransferase, EC 2.6.1.1
   2-Oxoglutarate + L-Tyrosine <-> L-Glutamate + p-hydroxyphenylpyruvate  (cytosol)
   Genes: NODE_1_82255_83433 or NODE_1_886955_885795 or NODE_1_1849522_1850661 or NODE_1_1700195_1699014 or NODE_1_455616_456815

4. L-Cysteine:2-oxoglutarate aminotransferase, EC 2.6.1.1
   2-Oxoglutarate + L-Cysteine <-> L-Glutamate + Mercaptopyruvate  (cytosol)
   Genes: NODE_1_82255_83433 or NODE_1_886955_885795 or NODE_1_1849522_1850661

5. L-Cysteate:2-oxoglutarate aminotransferase, EC 2.6.1.1
   2-Oxoglutarate + L-Cysteate <-> L-Glutamate + 3-Sulfopyruvate  (cytosol)
   Genes: NODE_1_82255_83433 or NODE_1_886955_885795 or NODE_1_1849522_1850661

6. 3-Sulfino-L-alanine:2-oxoglutarate aminotransferase, EC 2.6.1.1
   2-Oxoglutarate + 3-Sulfinoalanine <-> L-Glutamate + 3-Sulfinopyruvate  (cytosol)
   Genes: NODE_1_82255_83433 or NODE_1_886955_885795 or NODE_1_1849522_1850661

7. L-erythro-4-Hydroxyglutamate:2-oxoglutarate aminotransferase, EC 2.6.1.1
   2-Oxoglutarate + (2S,4R)-2-amino-4-hydroxypentanedioate <-> L-Glutamate + (2R)-2-hydroxy-4-oxopentanedioate  (cytosol)
   Genes: NODE_1_82255_83433 or NODE_1_886955_885795 or NODE_1_1849522_1850661

Subsystem: sulfolactate degradation III